# Fatty acid metabolism - Synechococcus elongatus PCC 7942 = FACHB-805
KEGG pathway syf01212
Organism: Synechococcus elongatus PCC 7942 = FACHB-805 (Prokaryotes > Bacteria > Cyanobacteriota > Synechococcus)
Projected from a reference pathway through KEGG orthologs, so not all of it need apply to this organism.
Class: Pathway map

Fatty acid biosynthesis, elongation (module M00083, complete in this genome)
(1) Acetyl-[acyl-carrier protein] + Malonyl-[acyl-carrier protein] => Acetoacetyl-[acp]. Acetyl-[acyl-carrier protein] + Malonyl-[acyl-carrier protein] <=> Acetoacetyl-[acp] + CO2 + Acyl-carrier protein (R04355, EC 2.3.1.179). Catalysed by 3-oxoacyl-[acyl-carrier-protein] synthase II: Synpcc7942_0537.
(2) Acetoacetyl-[acp] => (3R)-3-Hydroxybutanoyl-[acyl-carrier protein]. (3R)-3-Hydroxybutanoyl-[acyl-carrier protein] + NADP+ <=> Acetoacetyl-[acp] + NADPH + H+ (R04533, EC 1.1.1.100). Catalysed by 3-oxoacyl-[acyl-carrier protein] reductase: Synpcc7942_0684.
(3) (3R)-3-Hydroxybutanoyl-[acyl-carrier protein] => But-2-enoyl-[acyl-carrier protein]. (3R)-3-Hydroxybutanoyl-[acyl-carrier protein] <=> But-2-enoyl-[acyl-carrier protein] + H2O (R04428, EC 4.2.1.59). Catalysed by 3-hydroxyacyl-[acyl-carrier-protein] dehydratase: Synpcc7942_0930.
(4) But-2-enoyl-[acyl-carrier protein] => Butyryl-[acp]. Butyryl-[acp] + NAD+ <=> But-2-enoyl-[acyl-carrier protein] + NADH + H+ (R04429, EC 1.3.1.9). Catalysed by enoyl-[acyl-carrier protein] reductase I: Synpcc7942_0126. Alternatively: Butyryl-[acp] + NADP+ <=> But-2-enoyl-[acyl-carrier protein] + NADPH + H+ (R04430, EC 1.3.1.10). Catalysed by enoyl-[acyl-carrier protein] reductase I: Synpcc7942_0126.
(5) Butyryl-[acp] + Malonyl-[acyl-carrier protein] => 3-Oxohexanoyl-[acp]. Butyryl-[acp] + Malonyl-[acyl-carrier protein] <=> 3-Oxohexanoyl-[acp] + CO2 + Acyl-carrier protein (R04952, EC 2.3.1.179). Catalysed by 3-oxoacyl-[acyl-carrier-protein] synthase II: Synpcc7942_0537.
(6) 3-Oxohexanoyl-[acp] => (3R)-3-Hydroxyhexanoyl-[acyl-carrier protein]. (3R)-3-Hydroxyhexanoyl-[acyl-carrier protein] + NADP+ <=> 3-Oxohexanoyl-[acp] + NADPH + H+ (R04953, EC 1.1.1.100). Catalysed by 3-oxoacyl-[acyl-carrier protein] reductase: Synpcc7942_0684.
(7) (3R)-3-Hydroxyhexanoyl-[acyl-carrier protein] => trans-Hex-2-enoyl-[acp]. (3R)-3-Hydroxyhexanoyl-[acyl-carrier protein] <=> trans-Hex-2-enoyl-[acp] + H2O (R04954, EC 4.2.1.59). Catalysed by 3-hydroxyacyl-[acyl-carrier-protein] dehydratase: Synpcc7942_0930.
(8) trans-Hex-2-enoyl-[acp] => Hexanoyl-[acp]. Hexanoyl-[acp] + NAD+ <=> trans-Hex-2-enoyl-[acp] + NADH + H+ (R04955, EC 1.3.1.9). Catalysed by enoyl-[acyl-carrier protein] reductase I: Synpcc7942_0126. Alternatively: Hexanoyl-[acp] + NADP+ <=> trans-Hex-2-enoyl-[acp] + NADPH + H+ (R04956, EC 1.3.1.10). Catalysed by enoyl-[acyl-carrier protein] reductase I: Synpcc7942_0126.
(9) Hexanoyl-[acp] + Malonyl-[acyl-carrier protein] => 3-Oxooctanoyl-[acp]. Hexanoyl-[acp] + Malonyl-[acyl-carrier protein] <=> 3-Oxooctanoyl-[acp] + CO2 + Acyl-carrier protein (R04957, EC 2.3.1.179). Catalysed by 3-oxoacyl-[acyl-carrier-protein] synthase II: Synpcc7942_0537.
(10) 3-Oxooctanoyl-[acp] => (3R)-3-Hydroxyoctanoyl-[acyl-carrier protein]. (3R)-3-Hydroxyoctanoyl-[acyl-carrier protein] + NADP+ <=> 3-Oxooctanoyl-[acp] + NADPH + H+ (R04536, EC 1.1.1.100). Catalysed by 3-oxoacyl-[acyl-carrier protein] reductase: Synpcc7942_0684.
(11) (3R)-3-Hydroxyoctanoyl-[acyl-carrier protein] => trans-Oct-2-enoyl-[acp]. (3R)-3-Hydroxyoctanoyl-[acyl-carrier protein] <=> trans-Oct-2-enoyl-[acp] + H2O (R04537, EC 4.2.1.59). Catalysed by 3-hydroxyacyl-[acyl-carrier-protein] dehydratase: Synpcc7942_0930.
(12) trans-Oct-2-enoyl-[acp] => Octanoyl-[acp]. Octanoyl-[acp] + NAD+ <=> trans-Oct-2-enoyl-[acp] + NADH + H+ (R04958, EC 1.3.1.9). Catalysed by enoyl-[acyl-carrier protein] reductase I: Synpcc7942_0126. Alternatively: Octanoyl-[acp] + NADP+ <=> trans-Oct-2-enoyl-[acp] + NADPH + H+ (R04959, EC 1.3.1.10). Catalysed by enoyl-[acyl-carrier protein] reductase I: Synpcc7942_0126.
(13) Octanoyl-[acp] + Malonyl-[acyl-carrier protein] => 3-Oxodecanoyl-[acp]. Octanoyl-[acp] + Malonyl-[acyl-carrier protein] <=> 3-Oxodecanoyl-[acp] + CO2 + Acyl-carrier protein (R04960, EC 2.3.1.179). Catalysed by 3-oxoacyl-[acyl-carrier-protein] synthase II: Synpcc7942_0537.
(14) 3-Oxodecanoyl-[acp] => (3R)-3-Hydroxydecanoyl-[acyl-carrier protein]. (3R)-3-Hydroxydecanoyl-[acyl-carrier protein] + NADP+ <=> 3-Oxodecanoyl-[acp] + NADPH (R04534, EC 1.1.1.100). Catalysed by 3-oxoacyl-[acyl-carrier protein] reductase: Synpcc7942_0684.
(15) (3R)-3-Hydroxydecanoyl-[acyl-carrier protein] => trans-Dec-2-enoyl-[acp]. (3R)-3-Hydroxydecanoyl-[acyl-carrier protein] <=> trans-Dec-2-enoyl-[acp] + H2O (R04535, EC 4.2.1.59). Catalysed by 3-hydroxyacyl-[acyl-carrier-protein] dehydratase: Synpcc7942_0930.
(16) trans-Dec-2-enoyl-[acp] => Decanoyl-[acp]. Decanoyl-[acp] + NAD+ <=> trans-Dec-2-enoyl-[acp] + NADH + H+ (R04961, EC 1.3.1.9). Catalysed by enoyl-[acyl-carrier protein] reductase I: Synpcc7942_0126. Alternatively: Decanoyl-[acp] + NADP+ <=> trans-Dec-2-enoyl-[acp] + NADPH + H+ (R04962, EC 1.3.1.10). Catalysed by enoyl-[acyl-carrier protein] reductase I: Synpcc7942_0126.
(17) Decanoyl-[acp] + Malonyl-[acyl-carrier protein] => 3-Oxododecanoyl-[acp]. Decanoyl-[acp] + Malonyl-[acyl-carrier protein] <=> 3-Oxododecanoyl-[acp] + CO2 + Acyl-carrier protein (R04963, EC 2.3.1.179). Catalysed by 3-oxoacyl-[acyl-carrier-protein] synthase II: Synpcc7942_0537.
(18) 3-Oxododecanoyl-[acp] => (3R)-3-Hydroxydodecanoyl-[acyl-carrier protein]. (3R)-3-Hydroxydodecanoyl-[acyl-carrier protein] + NADP+ <=> 3-Oxododecanoyl-[acp] + NADPH + H+ (R04964, EC 1.1.1.100). Catalysed by 3-oxoacyl-[acyl-carrier protein] reductase: Synpcc7942_0684.
(19) (3R)-3-Hydroxydodecanoyl-[acyl-carrier protein] => trans-Dodec-2-enoyl-[acp]. (3R)-3-Hydroxydodecanoyl-[acyl-carrier protein] <=> trans-Dodec-2-enoyl-[acp] + H2O (R04965, EC 4.2.1.59). Catalysed by 3-hydroxyacyl-[acyl-carrier-protein] dehydratase: Synpcc7942_0930.
(20) trans-Dodec-2-enoyl-[acp] => Dodecanoyl-[acyl-carrier protein]. Dodecanoyl-[acyl-carrier protein] + NAD+ <=> trans-Dodec-2-enoyl-[acp] + NADH + H+ (R04724, EC 1.3.1.9). Catalysed by enoyl-[acyl-carrier protein] reductase I: Synpcc7942_0126. Alternatively: Dodecanoyl-[acyl-carrier protein] + NADP+ <=> trans-Dodec-2-enoyl-[acp] + NADPH + H+ (R04725, EC 1.3.1.10). Catalysed by enoyl-[acyl-carrier protein] reductase I: Synpcc7942_0126.
(21) Dodecanoyl-[acyl-carrier protein] + Malonyl-[acyl-carrier protein] => 3-Oxotetradecanoyl-[acp]. Dodecanoyl-[acyl-carrier protein] + Malonyl-[acyl-carrier protein] <=> 3-Oxotetradecanoyl-[acp] + CO2 + Acyl-carrier protein (R04726, EC 2.3.1.179). Catalysed by 3-oxoacyl-[acyl-carrier-protein] synthase II: Synpcc7942_0537.
(22) 3-Oxotetradecanoyl-[acp] => (3R)-3-Hydroxytetradecanoyl-[acyl-carrier protein]. (3R)-3-Hydroxytetradecanoyl-[acyl-carrier protein] + NADP+ <=> 3-Oxotetradecanoyl-[acp] + NADPH + H+ (R04566, EC 1.1.1.100). Catalysed by 3-oxoacyl-[acyl-carrier protein] reductase: Synpcc7942_0684.
(23) (3R)-3-Hydroxytetradecanoyl-[acyl-carrier protein] => trans-Tetradec-2-enoyl-[acp]. (3R)-3-Hydroxytetradecanoyl-[acyl-carrier protein] <=> trans-Tetradec-2-enoyl-[acp] + H2O (R04568, EC 4.2.1.59). Catalysed by 3-hydroxyacyl-[acyl-carrier-protein] dehydratase: Synpcc7942_0930.
(24) trans-Tetradec-2-enoyl-[acp] => Tetradecanoyl-[acp]. Tetradecanoyl-[acp] + NAD+ <=> trans-Tetradec-2-enoyl-[acp] + NADH + H+ (R04966, EC 1.3.1.9). Catalysed by enoyl-[acyl-carrier protein] reductase I: Synpcc7942_0126. Alternatively: Tetradecanoyl-[acp] + NADP+ <=> trans-Tetradec-2-enoyl-[acp] + NADPH + H+ (R04967, EC 1.3.1.10). Catalysed by enoyl-[acyl-carrier protein] reductase I: Synpcc7942_0126.
(25) Tetradecanoyl-[acp] + Malonyl-[acyl-carrier protein] => 3-Oxohexadecanoyl-[acp]. Tetradecanoyl-[acp] + Malonyl-[acyl-carrier protein] <=> 3-Oxohexadecanoyl-[acp] + CO2 + Acyl-carrier protein (R04968, EC 2.3.1.179). Catalysed by 3-oxoacyl-[acyl-carrier-protein] synthase II: Synpcc7942_0537.
(26) 3-Oxohexadecanoyl-[acp] => (3R)-3-Hydroxypalmitoyl-[acyl-carrier protein]. (3R)-3-Hydroxypalmitoyl-[acyl-carrier protein] + NADP+ <=> 3-Oxohexadecanoyl-[acp] + NADPH + H+ (R04543, EC 1.1.1.100). Catalysed by 3-oxoacyl-[acyl-carrier protein] reductase: Synpcc7942_0684.
(27) (3R)-3-Hydroxypalmitoyl-[acyl-carrier protein] => trans-Hexadec-2-enoyl-[acp]. (3R)-3-Hydroxypalmitoyl-[acyl-carrier protein] <=> trans-Hexadec-2-enoyl-[acp] + H2O (R04544, EC 4.2.1.59). Catalysed by 3-hydroxyacyl-[acyl-carrier-protein] dehydratase: Synpcc7942_0930.
(28) trans-Hexadec-2-enoyl-[acp] => Hexadecanoyl-[acp]. Hexadecanoyl-[acp] + NAD+ <=> trans-Hexadec-2-enoyl-[acp] + NADH + H+ (R04969, EC 1.3.1.9). Catalysed by enoyl-[acyl-carrier protein] reductase I: Synpcc7942_0126. Alternatively: Hexadecanoyl-[acp] + NADP+ <=> trans-Hexadec-2-enoyl-[acp] + NADPH + H+ (R04970, EC 1.3.1.10). Catalysed by enoyl-[acyl-carrier protein] reductase I: Synpcc7942_0126.

Fatty acid biosynthesis, initiation (module M00082, complete in this genome)
(1) Acetyl-CoA => Malonyl-CoA. ATP + Acetyl-CoA + HCO3- <=> ADP + Orthophosphate + Malonyl-CoA (R00742, EC 6.4.1.2). Catalysed by acetyl-CoA carboxylase, biotin carboxylase subunit: Synpcc7942_1379; acetyl-CoA carboxylase carboxyl transferase subunit alpha: Synpcc7942_1595; acetyl-CoA carboxylase carboxyl transferase subunit beta: Synpcc7942_1956; acetyl-CoA carboxylase biotin carboxyl carrier protein: Synpcc7942_2564.
(2) Malonyl-CoA => Malonyl-[acyl-carrier protein]. Malonyl-CoA + Acyl-carrier protein <=> CoA + Malonyl-[acyl-carrier protein] (R01626, EC 2.3.1.39). Catalysed by [acyl-carrier-protein] S-malonyltransferase: Synpcc7942_1456.
(3) From the substrate of step 1: Acetyl-CoA => Acetyl-[acyl-carrier protein]. Reaction R01624. No gene is listed for this step.
(4) Acetyl-[acyl-carrier protein] + Malonyl-[acyl-carrier protein] => Acetoacetyl-[acp]. Reaction R04355 (Synpcc7942_0537), as in step 1 of module M00083.
Alternative to steps 3-4: Acetyl-CoA + Malonyl-[acyl-carrier protein] => Acetoacetyl-[acp]. Acetyl-CoA + Malonyl-[acyl-carrier protein] <=> Acetoacetyl-[acp] + CoA + CO2 (R10707, EC 2.3.1.180). Catalysed by 3-oxoacyl-[acyl-carrier-protein] synthase III: Synpcc7942_1455.

Further reactions
Hexadecanoic acid => Palmitoyl-CoA. ATP + Hexadecanoic acid + CoA <=> AMP + Palmitoyl-CoA + Diphosphate (R01280, EC 6.2.1.3). Catalysed by long-chain-fatty-acid---CoA ligase: Synpcc7942_0918.
Hexadecanoyl-[acp] => 3-Oxostearoyl-[acp]. Hexadecanoyl-[acp] + Malonyl-[acyl-carrier protein] <=> 3-Oxostearoyl-[acp] + Acyl-carrier protein + CO2 (R07762, EC 2.3.1.179). Catalysed by 3-oxoacyl-[acyl-carrier-protein] synthase II: Synpcc7942_0537.
3-Oxostearoyl-[acp] => (3R)-3-Hydroxyoctadecanoyl-[acyl-carrier protein]. 3-Oxostearoyl-[acp] + NADPH + H+ <=> (3R)-3-Hydroxyoctadecanoyl-[acyl-carrier protein] + NADP+ (R07763, EC 1.1.1.100). Catalysed by 3-oxoacyl-[acyl-carrier protein] reductase: Synpcc7942_0684.
(3R)-3-Hydroxyoctadecanoyl-[acyl-carrier protein] => (2E)-Octadecenoyl-[acp]. (3R)-3-Hydroxyoctadecanoyl-[acyl-carrier protein] <=> (2E)-Octadecenoyl-[acp] + H2O (R07764, EC 2.3.1.-, 4.2.1.-). Catalysed by 3-hydroxyacyl-[acyl-carrier-protein] dehydratase: Synpcc7942_0930.
(2E)-Octadecenoyl-[acp] => Octadecanoyl-[acyl-carrier protein]. (2E)-Octadecenoyl-[acp] + NADH + H+ <=> Octadecanoyl-[acyl-carrier protein] + NAD+ (R07765, EC 1.3.1.9). Catalysed by enoyl-[acyl-carrier protein] reductase I: Synpcc7942_0126.

Modules complete in this genome
beta-Oxidation, acyl-CoA synthesis (M00086)
Fatty acid biosynthesis, initiation (M00082)
Fatty acid biosynthesis, elongation (M00083)
